# Biotin metabolism - Escherichia coli O8 IAI1 (commensal)
KEGG pathway ecr00780
Organism: Escherichia coli O8 IAI1 (commensal) (Prokaryotes > Bacteria > Enterobacteria > Escherichia)
Derived from the reference map by orthology, which does not show that the pathway is active here.
Class: Metabolism > Metabolism of cofactors and vitamins

Biotin (vitamin H or vitamin B7) is the essential cofactor of biotin-dependent carboxylases, such as pyruvate carboxylase and acetyl-CoA carboxylase. Mammals cannot synthesize biotin, while in bacteria, fungi, and plants it is synthesized from pimelate thioester through different pathways. In E. coli and many organisms, pimelate thioester is derived from malonyl-ACP. The pathway starts with the methylation to malonyl-ACP methyl ester, followed by the fatty acid chain elongation cycle to form pimeloyl-ACP methyl ester, which is then demethylated to form pimeloyl-ACP. Pimeloyl-ACP is converted to biotin through the final four steps in the biotin bicyclic ring assembly, which are conserved among biotin-producing organisms. In B. subtilis, biotin is derived from pimeloyl-ACP formed by oxidative cleavage of long-chain acyl-ACPs. Some bacteria synthesize biotin from pimeloyl-CoA derived from pimelate. Biotin is covalently attached to biotin-dependent carboxylase by biotin protein ligase, also known as holocarboxylase synthase in mammals, to form an active holocarboxylase. After degradation of the biotinylated carboxylase into biocytin, it is further degraded by biotinidase to release free biotin, which is recycled in holocarboxylase synthesis. Biotin is catabolized by beta-oxidation of the valeric acid side chain or oxidation of sulfur in the heterocyclic ring.

Pimeloyl-ACP biosynthesis, BioC-BioH pathway, malonyl-ACP => pimeloyl-ACP (module M00572, complete in this genome)
(1) Malonyl-[acyl-carrier protein] => Malonyl-[acp] methyl ester. S-Adenosyl-L-methionine + Malonyl-[acyl-carrier protein] <=> S-Adenosyl-L-homocysteine + Malonyl-[acp] methyl ester (R09543, EC 2.1.1.197). Catalysed by malonyl-CoA O-methyltransferase: bioC (ECIAI1_0812).
(2) Malonyl-[acp] methyl ester => 3-Ketoglutaryl-[acp] methyl ester. Malonyl-[acp] methyl ester + Malonyl-[acyl-carrier protein] <=> 3-Ketoglutaryl-[acp] methyl ester + CO2 + Acyl-carrier protein (R10115, EC 2.3.1.179, 2.3.1.41). Catalysed by 3-oxoacyl-[acyl-carrier-protein] synthase I: fabB (ECIAI1_2400); 3-oxoacyl-[acyl-carrier-protein] synthase II: fabF (ECIAI1_1130).
(3) 3-Ketoglutaryl-[acp] methyl ester => 3-Hydroxyglutaryl-[acp] methyl ester. 3-Ketoglutaryl-[acp] methyl ester + NADPH + H+ <=> 3-Hydroxyglutaryl-[acp] methyl ester + NADP+ (R10116, EC 1.1.1.100). Catalysed by 3-oxoacyl-[acyl-carrier protein] reductase: fabG (ECIAI1_1128).
(4) 3-Hydroxyglutaryl-[acp] methyl ester => Enoylglutaryl-[acp] methyl ester. 3-Hydroxyglutaryl-[acp] methyl ester <=> Enoylglutaryl-[acp] methyl ester + H2O (R10117, EC 4.2.1.59). Catalysed by 3-hydroxyacyl-[acyl-carrier-protein] dehydratase: fabZ (ECIAI1_0180).
(5) Enoylglutaryl-[acp] methyl ester => Glutaryl-[acp] methyl ester. Enoylglutaryl-[acp] methyl ester + NADPH + H+ <=> Glutaryl-[acp] methyl ester + NADP+ (R10118, EC 1.3.1.10). Catalysed by enoyl-[acyl-carrier protein] reductase I: fabI (ECIAI1_1313).
(6) Glutaryl-[acp] methyl ester => 3-Ketopimeloyl-[acp] methyl ester. Glutaryl-[acp] methyl ester + Malonyl-[acyl-carrier protein] <=> 3-Ketopimeloyl-[acp] methyl ester + CO2 + Acyl-carrier protein (R10119, EC 2.3.1.179, 2.3.1.41). Catalysed by 3-oxoacyl-[acyl-carrier-protein] synthase I: fabB; 3-oxoacyl-[acyl-carrier-protein] synthase II: fabF.
(7) 3-Ketopimeloyl-[acp] methyl ester => 3-Hydroxypimeloyl-[acp] methyl ester. 3-Ketopimeloyl-[acp] methyl ester + NADPH + H+ <=> 3-Hydroxypimeloyl-[acp] methyl ester + NADP+ (R10120, EC 1.1.1.100). Catalysed by 3-oxoacyl-[acyl-carrier protein] reductase: fabG.
(8) 3-Hydroxypimeloyl-[acp] methyl ester => Enoylpimeloyl-[acp] methyl ester. 3-Hydroxypimeloyl-[acp] methyl ester <=> Enoylpimeloyl-[acp] methyl ester + H2O (R10121, EC 4.2.1.59). Catalysed by 3-hydroxyacyl-[acyl-carrier-protein] dehydratase: fabZ.
(9) Enoylpimeloyl-[acp] methyl ester => Pimeloyl-[acyl-carrier protein] methyl ester. Enoylpimeloyl-[acp] methyl ester + NADPH + H+ <=> Pimeloyl-[acyl-carrier protein] methyl ester + NADP+ (R10122, EC 1.3.1.10). Catalysed by enoyl-[acyl-carrier protein] reductase I: fabI.
(10) Pimeloyl-[acyl-carrier protein] methyl ester => Pimeloyl-[acyl-carrier protein]. Pimeloyl-[acyl-carrier protein] methyl ester + H2O <=> Pimeloyl-[acyl-carrier protein] + Methanol (R09725, EC 3.1.1.85). Catalysed by pimeloyl-[acyl-carrier protein] methyl ester esterase: bioH (ECIAI1_3555).

Biotin biosynthesis, pimeloyl-ACP/CoA => biotin (module M00123, complete in this genome)
(1) Pimeloyl-[acyl-carrier protein] => 8-Amino-7-oxononanoate. Pimeloyl-[acyl-carrier protein] + L-Alanine <=> 8-Amino-7-oxononanoate + Acyl-carrier protein + CO2 (R10124, EC 2.3.1.47). Catalysed by 8-amino-7-oxononanoate synthase: ECIAI1_3127, bioF (ECIAI1_0811).
(2) New starting compound: Pimeloyl-CoA => 8-Amino-7-oxononanoate. Pimeloyl-CoA + L-Alanine <=> 8-Amino-7-oxononanoate + CoA + CO2 (R03210, EC 2.3.1.47). Catalysed by 8-amino-7-oxononanoate synthase: ECIAI1_3127, bioF.
(3) 8-Amino-7-oxononanoate => 7,8-Diaminononanoate. S-Adenosyl-L-methionine + 8-Amino-7-oxononanoate <=> S-Adenosyl-4-methylthio-2-oxobutanoate + 7,8-Diaminononanoate (R03231, EC 2.6.1.62). Catalysed by adenosylmethionine---8-amino-7-oxononanoate aminotransferase: bioA (ECIAI1_0809).
(4) 7,8-Diaminononanoate => Dethiobiotin. ATP + 7,8-Diaminononanoate + CO2 <=> ADP + Orthophosphate + Dethiobiotin (R03182, EC 6.3.3.3). Catalysed by dethiobiotin synthetase: bioD (ECIAI1_0813), ynfK (ECIAI1_1643).
(5) Dethiobiotin => Biotin. Dethiobiotin + Sulfur donor + 2 S-Adenosyl-L-methionine + 2 e- + 2 H+ <=> Biotin + 2 L-Methionine + 2 5'-Deoxyadenosine (R01078, EC 2.8.1.6). Catalysed by biotin synthase: bioB (ECIAI1_0810).

Further reactions
8-Amino-7-(carboxyamino)nonanoate => Dethiobiotin. 8-Amino-7-(carboxyamino)nonanoate + ATP <=> Dethiobiotin + ADP + Orthophosphate (R12934, EC 6.3.3.3). Catalysed by dethiobiotin synthetase: bioD, ynfK.
Biotin => Biotinyl-5'-AMP. ATP + Biotin <=> Diphosphate + Biotinyl-5'-AMP (R01074, EC 6.3.4.15). Catalysed by BirA family transcriptional regulator, biotin operon repressor / biotin---[acetyl-CoA-carboxylase] ligase: birA (ECIAI1_4190).
Biotinyl-5'-AMP => Holo-[carboxylase]. Biotinyl-5'-AMP + Apo-[carboxylase] <=> AMP + Holo-[carboxylase] (R05145, EC 6.3.4.15). Catalysed by BirA family transcriptional regulator, biotin operon repressor / biotin---[acetyl-CoA-carboxylase] ligase: birA.
Biotin sulfoxide => Biotin. Biotin sulfoxide + NADPH + H+ <=> Biotin + NADP+ + H2O (R10127, EC 1.-.-.-). Catalysed by biotin/methionine sulfoxide reductase: bisC (ECIAI1_3716).

Modules complete in this genome
Biotin biosynthesis, pimeloyl-ACP/CoA => biotin (M00123)
Pimeloyl-ACP biosynthesis, BioC-BioH pathway, malonyl-ACP => pimeloyl-ACP (M00572)
